One subsystem of SRR9220259.asm1 (Gibbons-Lab/2021_microbiome_course_data), a genome-scale metabolic model of an organism or community that the file does not name: 14 reactions and 2 genes.
The model file names no subsystems; reactions are grouped by the subsystem or pathway that their identifiers have in BiGG, VMH, KEGG or MetaCyc, so a group may be only a fragment of its pathway.

1. 1 Pyrroline 2 carboxylate cyclation
   5-Amino-2-oxopentanoate <=> 1-Pyrroline-2-carboxylate + H2O + H+  (cytosol)
   Genes: none (spontaneous)

2. Aminopeptidase  Ala His
   L alaninylhistidine + H2O => L-Alanine + L-Histidine  (cytosol)
   Genes: k141_16_24 or k141_208_9

3. Aminopeptidase  Ala Leu
   L alaninylleucine + H2O => L-Alanine + L-Leucine  (cytosol)
   Genes: k141_16_24 or k141_208_9

4. Hydrolysis of Leucylleucine in the small intestine for cellular uptake, EC 3.4.13
   H2O + Leucylleucine <=> 2 L-Leucine  (cytosol)
   Genes: k141_16_24 or k141_208_9

5. Aminopeptidase  Ala Thr
   L alaninylthreonine + H2O => L-Alanine + L-Threonine  (cytosol)
   Genes: k141_16_24 or k141_208_9

6. Aminopeptidase  Ala Trp
   L alaninyltryptophan + H2O => L-Alanine + L-Tryptophan  (cytosol)
   Genes: k141_16_24 or k141_208_9

7. Aminopeptidase  Gly Gln
   L glycinylglutamine + H2O => L-Glutamine + Glycine  (cytosol)
   Genes: k141_16_24 or k141_208_9

8. Aminopeptidase  Gly Glu
   L glycinylglutamate + H2O => L-Glutamate + Glycine  (cytosol)
   Genes: k141_16_24 or k141_208_9

9. Aminopeptidase  Gly Met
   L Glycinylmethionine + H2O => Glycine + L-Methionine  (cytosol)
   Genes: k141_16_24 or k141_208_9

10. Aminopeptidase  Gly Ser
   L glycinylserine + H2O => Glycine + L-Serine  (cytosol)
   Genes: k141_16_24 or k141_208_9

11. Aminopeptidase  His Gly
   H2O + L histidinylglycine => Glycine + L-Histidine  (cytosol)
   Genes: k141_16_24 or k141_208_9

12. Aminopeptidase  His His
   H2O + L histidinylhistidine => 2 L-Histidine  (cytosol)
   Genes: k141_16_24 or k141_208_9

13. Hydrolysis of glycylycine for uptake
   Glycylglycine + H2O => 2 Glycine  (cytosol)
   Genes: k141_16_24 or k141_208_9

14. Hydrolysis of glycylphenylalanine, EC 3.4.11.2
   Glycylphenylalanine + H2O => Glycine + L-Phenylalanine  (cytosol)
   Genes: k141_16_24 or k141_208_9

Genes: k141_16_24, k141_208_9

Subsystem: Alternate Carbon and Nitrogen source, Dipeptide Metabolism